5-aminoimidazole ribonucleotide biosynthesis II in Megasphaera sp. MJR8396C
Subsystem of 2775506928_genes (wtscott31/megasphaera-mjr8396c-gem), a genome-scale metabolic model of Megasphaera sp. MJR8396C. It holds 3 reactions and 3 genes.

reaction | equation | compartment | EC | gene rule | PMID
rxn00790_c0: 5-phosphoribosylamine:diphosphate phospho-alpha-D-ribosyltransferase (glutamate-amidating) | H2O + L-Glutamine + PRPP => PPi + H+ + L-Glutamate + 5-Phosphoribosylamine | cytosol | 2.4.2.14 | 2776383185 | -
rxn02895_c0: 5-Phospho-D-ribosylamine:glycine ligase (ADP-forming) | ATP + Glycine + 5-Phosphoribosylamine => Phosphate + H+ + ADP + GAR | cytosol | 6.3.4.13 | 2776383189 | -
rxn02937_c0: 2-(Formamido)-N1-(5-phosphoribosyl)acetamidine cyclo-ligase (ADP-forming) | ATP + 5'-Phosphoribosylformylglycinamidine => Phosphate + H+ + ADP + AIR | cytosol | 6.3.3.1 | 2776383186 | -